Peptidoglycan biosynthesis in Streptococcus criceti
Subsystem of Streptococcus_criceti_MAG_01__testmultiplegenomes_RAST_fbamodel_SEED_model (TheMEMOLab/SalmonMicrobialGenomeAtlas_SMGA), a genome-scale metabolic model of Streptococcus criceti. It holds 8 reactions and 6 genes.
The model file names no subsystems; reactions are grouped by the subsystem or pathway that their identifiers have in BiGG, VMH, KEGG or MetaCyc, so a group may be only a fragment of its pathway.

1. UDP N acetylmuramoyl L alanyl D glutamate L lysine gamma ligase ADP forming (rxn02009_c0), EC 6.3.2.7
   ATP + L-Lysine + UDP-N-acetylmuramoyl-L-alanyl-D-glutamate => ADP + Phosphate + H+ + UDP-N-acetylmuramoyl-L-alanyl-D-glutamyl-L-lysine  (cytosol_0)
   Genes: Streptococcus_criceti_MAG_01__testmultiplegenomes.RAST.CDS.871

2. UDP-N-acetylmuramoyl-L-alanyl-D-glutamyl-L-lysine:alanyl-D-alanine (rxn03141_c0), EC 6.3.2.10
   ATP + Ala-Ala + UDP-N-acetylmuramoyl-L-alanyl-gamma-D-glutamyl-L-lysine => ADP + Phosphate + H+ + UDPMurAc(oyl-L-Ala-D-gamma-Glu-L-Lys-D-Ala-D-Ala)  (cytosol_0)
   Genes: Streptococcus_criceti_MAG_01__testmultiplegenomes.RAST.CDS.1178

3. UDPMurAcoyl L Ala D gamma Glu L Lys D Ala D Ala undecaprenyl phosphate phospho N acetylmuramoyl pentapeptide transferase (rxn03903_c0), EC 2.7.8.13
   Undecaprenylphosphate + UDPMurAc(oyl-L-Ala-D-gamma-Glu-L-Lys-D-Ala-D-Ala) <=> UMP + MurAc(oyl-L-Ala-D-gamma-Glu-L-Lys-D-Ala-D-Ala)-diphospho- undecaprenol  (cytosol_0)
   Genes: Streptococcus_criceti_MAG_01__testmultiplegenomes.RAST.CDS.741

4. UDP N acetylmuramoyl L alanyl gamma D glutamyl meso 2 6 diaminopimeloyl D alanyl D alanine undecaprenyl phosphate phospho N acetylmuramoyl pentapeptide transferase (rxn03904_c0), EC 2.7.8.13
   Undecaprenylphosphate + UDP-N-acetylmuramoyl-L-alanyl-D-glutamyl-6-carboxy-L-lysyl-D-alanyl- D-alanine <=> UMP + Undecaprenyl-diphospho-N-acetylmuramoyl-L-alanyl-D-glutamyl-meso-2-6-diaminopimeloyl-D-alanyl-D-alanine  (cytosol_0)
   Genes: Streptococcus_criceti_MAG_01__testmultiplegenomes.RAST.CDS.741

5. UDP N acetyl D glucosamine undecaprenyl diphospho N acetylmuramoyl L alanyl gamma D glutamyl meso 2 6 diaminopimeloyl D alanyl D alanine 4 beta N acetylglucosaminlytransferase (rxn03408_c0), EC 2.4.1.227
   UDP-N-acetylglucosamine + Undecaprenyl-diphospho-N-acetylmuramoyl-L-alanyl-D-glutamyl-meso-2-6-diaminopimeloyl-D-alanyl-D-alanine <=> UDP + Undecaprenyl-diphospho-N-acetylmuramoyl--N-acetylglucosamine-L-ala-D-glu-meso-2-6-diaminopimeloyl-D-ala-D-ala  (cytosol_0)
   Genes: Streptococcus_criceti_MAG_01__testmultiplegenomes.RAST.CDS.731

6. UDP N acetyl D glucosamine N acetyl alpha D muramyloyl L Ala gamma D Glu L Lys D Ala D Ala diphosphoundecaprenol 4 beta N acetylglucosaminlytransferase (rxn03933_c0), EC 2.4.1.227
   UDP-N-acetylglucosamine + MurAc(oyl-L-Ala-D-gamma-Glu-L-Lys-D-Ala-D-Ala)-diphospho- undecaprenol <=> UDP + Undecaprenyl-diphospho-N-acetylmuramoyl-(N-acetylglucosamine)-L-alanyl-gamma-D-glutamyl-L-lysyl-D-alanyl-D-alanine  (cytosol_0)
   Genes: Streptococcus_criceti_MAG_01__testmultiplegenomes.RAST.CDS.731

7. Undecaprenyl diphospho N acetylmuramoyl N acetylglucosamine L alanyl gamma D glutamyl L lysyl D alanyl D alanine ammonia ligase ADP forming (rxn03407_c0), EC 6.3.5.-
   ATP + NH3 + Undecaprenyl-diphospho-N-acetylmuramoyl-(N-acetylglucosamine)-L-alanyl-gamma-D-glutamyl-L-lysyl-D-alanyl-D-alanine => ADP + Phosphate + H+ + Undecaprenyl-diphospho-N-acetylmuramoyl-(N-acetylglucosamine)-L-alanyl-D-isoglutaminyl-L-lysyl-D-alanyl-D-alanine  (cytosol_0)
   Genes: Streptococcus_criceti_MAG_01__testmultiplegenomes.RAST.CDS.2254

8. Undecaprenyl-diphosphate phosphohydrolase (rxn03901_c0), EC 3.6.1.27
   H2O + Bactoprenyl diphosphate => Phosphate + 2 H+ + Undecaprenylphosphate  (cytosol_0)
   Genes: Streptococcus_criceti_MAG_01__testmultiplegenomes.RAST.CDS.2189